Amino acids and related molecules in an organism or community that the file does not name
Subsystem of P1_B4 (Mvgnu/glyclact), a genome-scale metabolic model of an organism or community that the file does not name. It holds 27 reactions and 26 genes.
The model file names no subsystems; reactions are grouped by the subsystem or pathway that their identifiers have in BiGG, VMH, KEGG or MetaCyc, so a group may be only a fragment of its pathway.

- N2-Acetyl-L-ornithine + H2O -> Acetate + L Ornithine in the cytosol. Acetylornithine deacetylase (EC 3.5.1.14, 3.5.1.16), encoded by PKLBCIOL_04118 or PKLBCIOL_04754.
- N6 Acetyl LL 2 6 diaminopimelate + H2O <-> LL-2,6-Diaminoheptanedioate + Acetate in the cytosol. N6 acetyl LL 2 6 diaminoheptanedioate amidohydrolase, encoded by PKLBCIOL_00762.
- Carbamoyl phosphate + L Ornithine <-> L-Citrulline + H+ + Phosphate in the cytosol. Ornithine carbamoyltransferase (EC 2.1.3.3), encoded by PKLBCIOL_00702 or PKLBCIOL_05373.
- N2-Acetyl-L-ornithine + L-Glutamate <-> N-Acetyl-L-glutamate + L Ornithine in the cytosol. Ornithine transacetylase (EC 2.3.1.35), encoded by PKLBCIOL_00699.
- 2-Oxoglutarate + L Ornithine -> L-Glutamate 5-semialdehyde + L-Glutamate in the cytosol. Ornithine transaminase (EC 2.6.1.13), encoded by PKLBCIOL_03064.
- N Acetyl L 2 amino 6 oxopimelate + L-Glutamate -> N6 Acetyl LL 2 6 diaminopimelate + 2-Oxoglutarate in the cytosol. Acetyl L L diaminopimelate aminotransferase, encoded by PKLBCIOL_06161.
- L-Glutamate + 3-(Imidazol-4-yl)-2-oxopropyl phosphate <-> 2-Oxoglutarate + L-Histidinol phosphate in the cytosol. Histidinol phosphate transaminase (EC 2.6.1.9), encoded by PKLBCIOL_04065.
- Acetyl-CoA + H2O + 2,3,4,5-Tetrahydrodipicolinate <-> N Acetyl L 2 amino 6 oxopimelate + CoA in the cytosol. Tetrahydrodipicolinate acetyltransferase (EC 2.3.1.-, 2.3.1.89), encoded by PKLBCIOL_00761.
- L-Arginine + H2O -> L Ornithine + Urea in the cytosol. Arginase (EC 3.5.3.1), encoded by PKLBCIOL_05465.
- (R)-2,3-Dihydroxy-3-methylpentanoate -> R 2 Oxo 3 methylpentanoate + H2O in the cytosol. Dihydroxy acid dehydratase  2 3 dihydroxy 3 methylpentanoate, encoded by PKLBCIOL_01421.
- H2O + L-Isoleucine + NAD+ <-> R 2 Oxo 3 methylpentanoate + H+ + NADH + Ammonium in the cytosol. Isoleucine dehydrogenase (EC 1.4.1.20, 1.4.1.9), encoded by PKLBCIOL_00662.
- 2,3-diketo-5-methylthio-1-phosphopentane <-> 2 hydroxy 3 keto 5 methylthiopentenyl 1 phosphate + H+ in the cytosol. 2 3 diketo 5 methylthiopentyl 1 phosphate enolase (EC 3.1.3.77, 5.3.2.5), encoded by PKLBCIOL_05164.
- 2 hydroxy 3 keto 5 methylthiopentenyl 1 phosphate + H2O -> 1 2 dihydroxy 3 keto 5 methylthiopentene + H+ + Phosphate in the cytosol. 2 hydroxy 3 keto 5 methylthiopentenyl 1 phosphate phophatase, encoded by PKLBCIOL_05163.
- H2O + S 3 Hydroxyisobutyryl CoA C25H38N7O18P3S -> 3-Hydroxy-2-methylpropanoate + CoA + 2 H+ in the cytosol. 3 hydroxyisobutyryl CoA hydrolase (EC 3.1.2.4), no gene assigned.
- 3-Hydroxy-2-methylpropanoate + NAD+ -> 2-Methyl-3-oxopropanoate + H+ + NADH in the cytosol. 3 hydroxyisobutyrate dehydrogenase, no gene assigned.
- L-Glutamine + 5-[(5-phospho-1-deoxyribulos-1-ylamino)methylideneamino]-1-(5-phosphoribosyl)imidazole-4-carboxamide -> 5-Amino-1-(5-Phospho-D-ribosyl)imidazole-4-carboxamide + D-erythro-1-(Imidazol-4-yl)glycerol 3-phosphate + L-Glutamate + H+ in the cytosol. Imidazole glycerol 3 phosphate synthase (EC 2.4.2.-, 4.1.3.-), encoded by PKLBCIOL_03951 or PKLBCIOL_03953.
- 4-Imidazolone-5-propanoate + H2O -> N-Formimidoyl-L-glutamate in the cytosol. Imidazolonepropionase (EC 3.5.2.7), encoded by PKLBCIOL_02751.
- N-Formimidoyl-L-glutamate + H2O -> Formamide + L-Glutamate in the cytosol. Formimidoylglutamase (EC 3.5.3.8), encoded by PKLBCIOL_02752.
- L methionine R oxide + Reduced thioredoxin -> H2O + L-Methionine + Oxidized thioredoxin in the cytosol. L methionine R oxide reductase  trdrd, no gene assigned.
- Hydrogen peroxide + L-Methionine -> H2O + L Methionine S oxide in the cytosol. L methionine S oxide reductase  H2O2, encoded by PKLBCIOL_01429.
- L Methionine S oxide + Reduced thioredoxin -> H2O + L-Methionine + Oxidized thioredoxin in the cytosol. L methionine S oxide reductase  trdrd (EC 1.8.4.13, 1.8.4.14), encoded by PKLBCIOL_01429 or PKLBCIOL_03869.
- CoA + S Methylmalonate semialdehyde + NAD+ -> CO2 + NADH + Propanoyl-CoA in the cytosol. Methylmalonate semialdehyde dehydrogenase  acylating, encoded by PKLBCIOL_00309.
- H2O + 1-(5-Phosphoribosyl)-AMP -> 1-(5-Phosphoribosyl)-5-[(5-phosphoribosylamino)methylideneamino]imidazole-4-carboxamide in the cytosol. Phosphoribosyl AMP cyclohydrolase (EC 3.5.4.19), encoded by PKLBCIOL_03954.
- L-Cysteate + H+ -> CO2 + Taurine in the cytosol. Sulfinoalanine decarboxylase (EC 4.1.1.15, 4.1.1.29), no gene assigned.
- Methanethiol + O-Succinyl-L-homoserine -> H+ + L-Methionine + Succinate in the cytosol. O succinylhomoserine lyase  methanethiol (EC 4.2.99.9), encoded by PKLBCIOL_00566.
- L-Cysteine + H2O -> Hydrogen sulfide + Ammonium + Pyruvate in the cytosol. Tryptophanase  L cysteine (EC 4.4.1.1, 4.4.1.28, 4.4.1.8), encoded by PKLBCIOL_00450.
- 2-keto-4-methylthiobutyrate + L-Aspartate -> L-Methionine + Oxaloacetate in the cytosol. 2 keto 4 methylthiobutyrate transamination, encoded by PKLBCIOL_05166.

Genes: PKLBCIOL_04118, PKLBCIOL_04754, PKLBCIOL_00762, PKLBCIOL_00761, PKLBCIOL_06161, PKLBCIOL_05465, PKLBCIOL_01421, PKLBCIOL_05164, PKLBCIOL_02752, PKLBCIOL_05163, PKLBCIOL_04065, PKLBCIOL_03951, PKLBCIOL_03953, PKLBCIOL_00662, PKLBCIOL_02751, PKLBCIOL_01429, PKLBCIOL_03869, PKLBCIOL_00309, PKLBCIOL_00702, PKLBCIOL_05373, PKLBCIOL_00699, PKLBCIOL_03064, PKLBCIOL_03954, PKLBCIOL_00566, PKLBCIOL_00450, PKLBCIOL_05166